A KEGG organism pathway
Organism: Neisseria meningitidis Z2491 (serogroup A) (Prokaryotes > Bacteria > Betaproteobacteria > Neisseria)
Projected from a reference pathway through KEGG orthologs, so not all of it need apply to this organism.

[Reactions]
  2-Hydroxymuconate <=> gamma-Oxalocrotonate (R03966, EC 5.3.2.6). Catalysed by 4-oxalocrotonate tautomerase: NMA1685.
  2-Hydroxy-5-methyl-cis,cis-muconate <=> 2-Oxo-5-methyl-cis-muconate (R05389, EC 5.3.2.6). Catalysed by 4-oxalocrotonate tautomerase: NMA1685.
  Phenol => 4-Hydroxybenzoate. 4-Hydroxybenzoate <=> Phenol + CO2 (R01238, EC 4.1.1.61). Catalysed by flavin prenyltransferase: NMA0507.
  4-Hydroxyphenylacetate => 3,4-Dihydroxyphenylacetate. 4-Hydroxyphenylacetate + Oxygen + NADH + H+ <=> 3,4-Dihydroxyphenylacetate + NAD+ + H2O (R02698, EC 1.14.14.9). Catalysed by flavin reductase (NADH): NMA0614.
  1-Hydroxymethylnaphthalene => 1-Naphthaldehyde. 1-Hydroxymethylnaphthalene + NAD+ <=> 1-Naphthaldehyde + NADH + H+ (R06917, EC 1.1.1.1). Catalysed by S-(hydroxymethyl)glutathione dehydrogenase / alcohol dehydrogenase: NMA1518; alcohol dehydrogenase, propanol-preferring: NMA0725.
  (2-Naphthyl)methanol => 2-Naphthaldehyde. (2-Naphthyl)methanol + NAD+ <=> 2-Naphthaldehyde + NADH + H+ (R06927, EC 1.1.1.1). Catalysed by S-(hydroxymethyl)glutathione dehydrogenase / alcohol dehydrogenase: NMA1518; alcohol dehydrogenase, propanol-preferring: NMA0725.

This pathway is Degradation of aromatic compounds - Neisseria meningitidis Z2491 (serogroup A).
KEGG pathway nma01220
Class: Pathway map
